Thiamine metabolism in Acinetobacter baumannii strain 980514.3
Subsystem of iCN718 strain model 980514.3, a genome-scale metabolic model of Acinetobacter baumannii strain 980514.3. It holds 9 reactions and 8 genes.

1. Thiaminase (TMN), EC 3.5.99.2
   H2O + Thiamin <=> 4-Amino-5-hydroxymethyl-2-methylpyrimidine + 4-Methyl-5-(2-hydroxyethyl)-thiazole + H+  (cytosol)
   Genes: ABAYE0200

2. Hydroxymethylpyrimidine kinase (ATP) (HMPK1), EC 2.7.1.49
   4-Amino-5-hydroxymethyl-2-methylpyrimidine + ATP C10H12N5O13P3 => 4-Amino-2-methyl-5-phosphomethylpyrimidine + ADP C10H12N5O10P2 + H+  (cytosol)
   Genes: ABAYE2989

3. Phosphomethylpyrimidine kinase (PMPK), EC 2.7.4.7
   4-Amino-2-methyl-5-phosphomethylpyrimidine + ATP C10H12N5O13P3 => 2-Methyl-4-amino-5-hydroxymethylpyrimidine diphosphate + ADP C10H12N5O10P2  (cytosol)
   Genes: ABAYE2989

4. Thiamine-phosphate diphosphorylase (TMPPP), EC 2.5.1.3
   2-Methyl-4-amino-5-hydroxymethylpyrimidine diphosphate + 4-Methyl-5-(2-phosphoethyl)-thiazole + H+ => Diphosphate + Thiamin monophosphate  (cytosol)
   Genes: ABAYE1010

5. Thiamine-phosphate kinase (TMPK), EC 2.7.4.16
   ATP C10H12N5O13P3 + Thiamin monophosphate => ADP C10H12N5O10P2 + Thiamine diphosphate  (cytosol)
   Genes: ABAYE0093

6. Thiamin pyrophosphatase (TDP), EC 3.6.1, 3.6.1.-, 3.6.1.15
   H2O + Thiamine diphosphate <=> H+ + Phosphate + Thiamin monophosphate  (cytosol)
   Genes: ABAYE3296

7. Hydroxyethylthiazole kinase (HETZK), EC 2.7.1.50
   4-Methyl-5-(2-hydroxyethyl)-thiazole + ATP C10H12N5O13P3 <=> 4-Methyl-5-(2-phosphoethyl)-thiazole + ADP C10H12N5O10P2 + H+  (cytosol)
   Genes: ABAYE1466

8. TBT
   5-amino-1-(5-phospho-D-ribosyl)imidazole => 4-Amino-5-hydroxymethyl-2-methylpyrimidine  (cytosol)
   Genes: ABAYE3518

9. DAAO
   Glycine <=> Iminoglycine  (cytosol)
   Genes: ABAYE2910